One subsystem of KBase model GCF_000340885.1, a genome-scale metabolic model of Clostridium saccharoperbutylacetonicum N1-4(HMT): 6 reactions and 10 genes.
The model file names no subsystems; reactions are grouped by the subsystem or pathway that their identifiers have in BiGG, VMH, KEGG or MetaCyc, so a group may be only a fragment of its pathway.

- CoA + 2-Oxobutyrate <-> Formate + Propionyl-CoA in the cytosol. propanoyl-CoA:formate C-propanoyltransferase (EC 2.3.1.-, 2.3.1.54), encoded by CSPA_RS12210 and CSPA_RS05360 and CSPA_RS23025.
- Phosphate + Propionyl-CoA <-> CoA + Propionyl phosphate in the cytosol. propanoyl-CoA:phosphate propanoyltransferase (EC 2.3.1.-, 2.3.1.222, 2.3.1.8), encoded by CSPA_RS06380.
- ATP + Propionate <-> ADP + Propionyl phosphate in the cytosol. ATP:propanoate phosphotransferase (EC 2.7.2.1, 2.7.2.15), encoded by CSPA_RS06385 and CSPA_RS14620.
- Glycerone-phosphate -> Phosphate + 2-Oxopropanal in the cytosol. glycerone-phosphate phosphate-lyase (methylglyoxal-forming) (EC 4.2.3.3), encoded by CSPA_RS00195.
- NAD + 1,2-Propanediol <-> NADH + H+ + L-Lactaldehyde in the cytosol. Propane-1,2-diol:NAD+ oxidoreductase (EC 1.1.1.77), encoded by CSPA_RS18525.
- Acetate + Acetoacetyl-CoA <-> Acetyl-CoA + Acetoacetate in the cytosol. Acetoacetyl-CoA:acetate CoA-transferase (EC 2.8.3.-, 2.8.3.8), encoded by CSPA_RS18590 and CSPA_RS24405.

Genes: CSPA_RS12210, CSPA_RS05360, CSPA_RS23025, CSPA_RS00195, CSPA_RS06380, CSPA_RS18525, CSPA_RS06385, CSPA_RS14620, CSPA_RS18590, CSPA_RS24405

Subsystem: Propanoate metabolism